A KEGG organism pathway
Organism: Pseudoblastomonas flavescens (Prokaryotes > Bacteria > Alphaproteobacteria > Pseudoblastomonas) (part 1 of 2)
Projected from a reference pathway through KEGG orthologs, so not all of it need apply to this organism.

Reaction sequence 1
1) D-Fructose 6-phosphate + D-Glyceraldehyde 3-phosphate <=> D-Erythrose 4-phosphate + D-Xylulose 5-phosphate (R01067, EC 2.2.1.1). Catalysed by transketolase: tkt (QQW98_12545).
2) D-Erythrose 4-phosphate + D-Fructose 6-phosphate <=> Sedoheptulose 7-phosphate + D-Glyceraldehyde 3-phosphate. Sedoheptulose 7-phosphate + D-Glyceraldehyde 3-phosphate <=> D-Erythrose 4-phosphate + D-Fructose 6-phosphate (R08575, EC 2.2.1.2). Catalysed by transaldolase: fsa (QQW98_00240).
3) Sedoheptulose 7-phosphate + D-Glyceraldehyde 3-phosphate <=> D-Ribose 5-phosphate + D-Xylulose 5-phosphate (R01641, EC 2.2.1.1). Catalysed by transketolase: tkt.
4) D-Xylulose 5-phosphate <=> D-Ribulose 5-phosphate. D-Ribulose 5-phosphate <=> D-Xylulose 5-phosphate (R01529, EC 5.1.3.1). Catalysed by ribulose-phosphate 3-epimerase: rpe (QQW98_05640).
5) D-Ribulose 5-phosphate <=> D-Ribose 5-phosphate. D-Ribose 5-phosphate <=> D-Ribulose 5-phosphate (R01056, EC 5.3.1.6). Catalysed by ribose 5-phosphate isomerase B: QQW98_12125.

Reaction sequence 2
1) beta-D-Glucose 6-phosphate <=> D-Glucono-1,5-lactone 6-phosphate. beta-D-Glucose 6-phosphate + NADP+ <=> D-Glucono-1,5-lactone 6-phosphate + NADPH + H+ (R02736, EC 1.1.1.363, 1.1.1.49). Catalysed by glucose-6-phosphate 1-dehydrogenase: zwf (QQW98_07860).
2) D-Glucono-1,5-lactone 6-phosphate <=> 6-Phospho-D-gluconate. D-Glucono-1,5-lactone 6-phosphate + H2O <=> 6-Phospho-D-gluconate (R02035, EC 3.1.1.31). Catalysed by 6-phosphogluconolactonase: QQW98_08550.
3) 6-Phospho-D-gluconate <=> 2-Dehydro-3-deoxy-6-phospho-D-gluconate. 6-Phospho-D-gluconate <=> 2-Dehydro-3-deoxy-6-phospho-D-gluconate + H2O (R02036, EC 4.2.1.12). Catalysed by phosphogluconate dehydratase: edd (QQW98_07855).
4) 2-Dehydro-3-deoxy-6-phospho-D-gluconate <=> D-Glyceraldehyde 3-phosphate + Pyruvate (R05605, EC 4.1.2.14). Catalysed by 2-dehydro-3-deoxyphosphogluconate aldolase / (4S)-4-hydroxy-2-oxoglutarate aldolase: eda (QQW98_07845).

Reaction sequence 3
1) (S)-Malate <=> Pyruvate + CO2. (S)-Malate + NADP+ <=> Pyruvate + CO2 + NADPH + H+ (R00216, EC 1.1.1.40). Catalysed by malate dehydrogenase (oxaloacetate-decarboxylating)(NADP+): QQW98_04070.
2) Pyruvate <=> Phosphoenolpyruvate. ATP + Pyruvate + Orthophosphate <=> AMP + Phosphoenolpyruvate + Diphosphate (R00206, EC 2.7.9.1). Catalysed by pyruvate, orthophosphate dikinase: ppdK (QQW98_11780).

Reaction sequence 4 (genes listed for only part of it)
1) CO2 + D-Ribulose 1,5-bisphosphate <=> 3-Phospho-D-glycerate. Reaction R00024. No gene is listed for this step.
2) 3-Phospho-D-glycerate <=> 3-Phospho-D-glyceroyl phosphate. ATP + 3-Phospho-D-glycerate <=> ADP + 3-Phospho-D-glyceroyl phosphate (R01512, EC 2.7.2.3). Catalysed by phosphoglycerate kinase: QQW98_12535.
3) 3-Phospho-D-glyceroyl phosphate <=> D-Glyceraldehyde 3-phosphate. D-Glyceraldehyde 3-phosphate + Orthophosphate + NAD+ <=> 3-Phospho-D-glyceroyl phosphate + NADH + H+ (R01061, EC 1.2.1.12). Catalysed by glyceraldehyde 3-phosphate dehydrogenase (phosphorylating): gap (QQW98_12540).
4) D-Glyceraldehyde 3-phosphate <=> Glycerone phosphate (R01015, EC 5.3.1.1). Catalysed by triosephosphate isomerase (TIM): tpiA (QQW98_11130).
5) D-Glyceraldehyde 3-phosphate + Glycerone phosphate <=> D-Fructose 1,6-bisphosphate. D-Fructose 1,6-bisphosphate <=> Glycerone phosphate + D-Glyceraldehyde 3-phosphate (R01068, EC 4.1.2.13). Catalysed by fructose-bisphosphate aldolase, class I: QQW98_12520.
6) D-Fructose 1,6-bisphosphate <=> D-Fructose 6-phosphate. D-Fructose 1,6-bisphosphate + H2O <=> D-Fructose 6-phosphate + Orthophosphate (R00762, EC 3.1.3.11). Catalysed by fructose-1,6-bisphosphatase II / sedoheptulose-1,7-bisphosphatase: glpX (QQW98_04440).
7) D-Fructose 6-phosphate + D-Glyceraldehyde 3-phosphate <=> D-Erythrose 4-phosphate + D-Xylulose 5-phosphate. Reaction R01067 (tkt), as in step 1 of reaction sequence 1.
8) D-Erythrose 4-phosphate + Glycerone phosphate <=> Sedoheptulose 1,7-bisphosphate. Sedoheptulose 1,7-bisphosphate <=> Glycerone phosphate + D-Erythrose 4-phosphate (R01829, EC 4.1.2.13). Catalysed by fructose-bisphosphate aldolase, class I: QQW98_12520.
9) From the product of step 7: D-Erythrose 4-phosphate + D-Fructose 6-phosphate <=> Sedoheptulose 7-phosphate + D-Glyceraldehyde 3-phosphate. Reaction R08575 (fsa), as in step 2 of reaction sequence 1.
10) From the product of step 8: Sedoheptulose 1,7-bisphosphate <=> Sedoheptulose 7-phosphate. Sedoheptulose 1,7-bisphosphate + H2O <=> Sedoheptulose 7-phosphate + Orthophosphate (R01845, EC 3.1.3.11, 3.1.3.37). Catalysed by fructose-1,6-bisphosphatase II / sedoheptulose-1,7-bisphosphatase: glpX.
11) Sedoheptulose 7-phosphate + D-Glyceraldehyde 3-phosphate <=> D-Ribose 5-phosphate + D-Xylulose 5-phosphate. Reaction R01641 (tkt), as in step 3 of reaction sequence 1.
12) D-Ribose 5-phosphate <=> D-Ribulose 5-phosphate. Reaction R01056 (QQW98_12125), as in step 5 of reaction sequence 1.
13) From the product of step 11: D-Xylulose 5-phosphate <=> D-Ribulose 5-phosphate. Reaction R01529 (rpe), as in step 4 of reaction sequence 1.
14) D-Ribulose 5-phosphate <=> D-Ribulose 1,5-bisphosphate. Reaction R01523. No gene is listed for this step.

Reaction sequence 5 (genes listed for only part of it)
1) beta-D-Glucose 6-phosphate <=> D-Glucono-1,5-lactone 6-phosphate. Reaction R02736 (zwf), as in step 1 of reaction sequence 2. Alternatively: beta-D-Glucose 6-phosphate + NAD+ <=> D-Glucono-1,5-lactone 6-phosphate + NADH + H+ (R10907, EC 1.1.1.363). Catalysed by glucose-6-phosphate 1-dehydrogenase: zwf.
2) D-Glucono-1,5-lactone 6-phosphate <=> 6-Phospho-D-gluconate. Reaction R02035 (QQW98_08550), as in step 2 of reaction sequence 2.
3) 6-Phospho-D-gluconate <=> D-Ribulose 5-phosphate. Reaction R01528 or R10221. No gene is listed for this step.
4) D-Ribulose 5-phosphate <=> D-Xylulose 5-phosphate. Reaction R01529 (rpe), as in step 4 of reaction sequence 1.
5) From the product of step 3: D-Ribulose 5-phosphate <=> D-Ribose 5-phosphate. Reaction R01056 (QQW98_12125), as in step 5 of reaction sequence 1.
6) D-Ribose 5-phosphate + D-Xylulose 5-phosphate <=> Sedoheptulose 7-phosphate + D-Glyceraldehyde 3-phosphate. Reaction R01641 (tkt), as in step 3 of reaction sequence 1.
7) Sedoheptulose 7-phosphate + D-Glyceraldehyde 3-phosphate <=> D-Erythrose 4-phosphate + D-Fructose 6-phosphate. Reaction R08575 (fsa), as in step 2 of reaction sequence 1.
8) D-Erythrose 4-phosphate + D-Xylulose 5-phosphate <=> D-Fructose 6-phosphate + D-Glyceraldehyde 3-phosphate. Reaction R01067 (tkt), as in step 1 of reaction sequence 1.
9) D-Fructose 6-phosphate <=> alpha-D-Glucose 6-phosphate. alpha-D-Glucose 6-phosphate <=> D-Fructose 6-phosphate (R13199, EC 5.3.1.9). Catalysed by glucose-6-phosphate isomerase: pgi (QQW98_13120).
10) alpha-D-Glucose 6-phosphate <=> beta-D-Glucose 6-phosphate (R02739, EC 5.3.1.9). Catalysed by glucose-6-phosphate isomerase: pgi.

Reaction sequence 6 (genes listed for only part of it)
1) Acetyl-CoA <=> Pyruvate. 2 Reduced ferredoxin + Acetyl-CoA + CO2 + 2 H+ <=> 2 Oxidized ferredoxin + Pyruvate + CoA (R01196, EC 1.2.7.11). Catalysed by 2-oxoglutarate/2-oxoacid ferredoxin oxidoreductase subunit alpha: QQW98_10845; 2-oxoglutarate/2-oxoacid ferredoxin oxidoreductase subunit beta: QQW98_10850.
2) Pyruvate <=> Phosphoenolpyruvate. Reaction R00206 (ppdK), as in step 2 of reaction sequence 3.
3) Phosphoenolpyruvate <=> Oxaloacetate. Reaction R00345. No gene is listed for this step.
4) Oxaloacetate <=> (S)-Malate. (S)-Malate + NAD+ <=> Oxaloacetate + NADH + H+ (R00342, EC 1.1.1.37). Catalysed by malate dehydrogenase: mdh (QQW98_10015).
5) (S)-Malate <=> Fumarate. (S)-Malate <=> Fumarate + H2O (R01082, EC 4.2.1.2). Catalysed by fumarate hydratase, class I: QQW98_05155.
6) Fumarate <=> Succinate. Quinone + Succinate <=> Hydroquinone + Fumarate (R02164, EC 1.3.5.1). Catalysed by succinate dehydrogenase flavoprotein subunit: sdhA (QQW98_10790); succinate dehydrogenase iron-sulfur subunit: QQW98_12670; succinate dehydrogenase cytochrome b subunit: sdhC (QQW98_10780); succinate dehydrogenase membrane anchor subunit: sdhD (QQW98_10785).
7) Succinate <=> Succinyl-CoA. ATP + Succinate + CoA <=> ADP + Orthophosphate + Succinyl-CoA (R00405, EC 6.2.1.5). Catalysed by succinyl-CoA synthetase alpha subunit: sucD (QQW98_10010); succinyl-CoA synthetase beta subunit: sucC (QQW98_04700).
8) Succinyl-CoA <=> 2-Oxoglutarate. 2 Reduced ferredoxin + Succinyl-CoA + CO2 + 2 H+ <=> 2 Oxidized ferredoxin + 2-Oxoglutarate + CoA (R01197, EC 1.2.7.11, 1.2.7.3). Catalysed by 2-oxoglutarate/2-oxoacid ferredoxin oxidoreductase subunit alpha: QQW98_10845; 2-oxoglutarate/2-oxoacid ferredoxin oxidoreductase subunit beta: QQW98_10850.
9) 2-Oxoglutarate <=> Isocitrate. Isocitrate + NADP+ <=> 2-Oxoglutarate + CO2 + NADPH + H+ (R00267, EC 1.1.1.42). Catalysed by isocitrate dehydrogenase: QQW98_10285.
10) Isocitrate <=> cis-Aconitate. Isocitrate <=> cis-Aconitate + H2O (R01900, EC 4.2.1.3). Catalysed by aconitate hydratase: acnA (QQW98_07275).
11) cis-Aconitate <=> Citrate. Citrate <=> cis-Aconitate + H2O (R01325, EC 4.2.1.3). Catalysed by aconitate hydratase: acnA.
12) Citrate <=> (3S)-Citryl-CoA. Reaction R01322. No gene is listed for this step.
13) (3S)-Citryl-CoA <=> Oxaloacetate + Acetyl-CoA. Reaction R00354. No gene is listed for this step.

Reaction sequence 7 (genes listed for only part of it)
1) Acetyl-CoA <=> Acetoacetyl-CoA. 2 Acetyl-CoA <=> CoA + Acetoacetyl-CoA (R00238, EC 2.3.1.9). Catalysed by acetyl-CoA C-acetyltransferase: QQW98_02515, QQW98_03435, QQW98_03945, QQW98_04010, QQW98_09230, QQW98_10915.
2) Acetoacetyl-CoA <=> (R)-3-Hydroxybutanoyl-CoA. (R)-3-Hydroxybutanoyl-CoA + NADP+ <=> Acetoacetyl-CoA + NADPH + H+ (R01977, EC 1.1.1.36). Catalysed by acetoacetyl-CoA reductase: phbB (QQW98_05895).
3) (R)-3-Hydroxybutanoyl-CoA <=> Crotonoyl-CoA. Reaction R03027. No gene is listed for this step.
4) Crotonoyl-CoA <=> (2S)-Ethylmalonyl-CoA. Reaction R09291. No gene is listed for this step.
5) (2S)-Ethylmalonyl-CoA <=> (2R)-Ethylmalonyl-CoA (R09979, EC 5.1.99.1). Catalysed by methylmalonyl-CoA/ethylmalonyl-CoA epimerase: mce (QQW98_13090).
6) (2R)-Ethylmalonyl-CoA <=> (2S)-Methylsuccinyl-CoA. Reaction R09292. No gene is listed for this step.
7) (2S)-Methylsuccinyl-CoA <=> 2-Methylfumaryl-CoA. (2S)-Methylsuccinyl-CoA + Electron-transferring flavoprotein <=> 2-Methylfumaryl-CoA + Reduced electron-transferring flavoprotein (R09293, EC 1.3.8.12). Catalysed by (2S)-methylsuccinyl-CoA dehydrogenase: QQW98_01585.
8) 2-Methylfumaryl-CoA <=> L-erythro-3-Methylmalyl-CoA. Reaction R05076. No gene is listed for this step.
9) L-erythro-3-Methylmalyl-CoA <=> Propanoyl-CoA + Glyoxylate. Reaction R00934. No gene is listed for this step.
10) Glyoxylate <=> L-Malyl-CoA. Reaction R00473. No gene is listed for this step.
11) L-Malyl-CoA <=> (S)-Malate. Reaction R10612. No gene is listed for this step.
12) From the product of step 9: Propanoyl-CoA <=> (S)-Methylmalonyl-CoA. ATP + Propanoyl-CoA + HCO3- <=> ADP + Orthophosphate + (S)-Methylmalonyl-CoA (R01859, EC 6.4.1.3). Catalysed by propionyl-CoA carboxylase alpha subunit: QQW98_13065; propionyl-CoA carboxylase beta subunit: QQW98_13100.
13) (S)-Methylmalonyl-CoA <=> (R)-Methylmalonyl-CoA. (R)-Methylmalonyl-CoA <=> (S)-Methylmalonyl-CoA (R02765, EC 5.1.99.1). Catalysed by methylmalonyl-CoA/ethylmalonyl-CoA epimerase: mce.
14) (R)-Methylmalonyl-CoA <=> Succinyl-CoA (R00833, EC 5.4.99.2). Catalysed by methylmalonyl-CoA mutase: scpA (QQW98_13085).

Reaction sequence 8
1) Sulfate <=> Adenylyl sulfate. ATP + Sulfate <=> Diphosphate + Adenylyl sulfate (R00529, EC 2.7.7.4). Catalysed by bifunctional enzyme CysN/CysC: cysN (QQW98_12015); sulfate adenylyltransferase subunit 2: cysD (QQW98_12010).
2) Adenylyl sulfate <=> 3'-Phosphoadenylyl sulfate. ATP + Adenylyl sulfate <=> ADP + 3'-Phosphoadenylyl sulfate (R00509, EC 2.7.1.25). Catalysed by bifunctional enzyme CysN/CysC: cysN.
3) 3'-Phosphoadenylyl sulfate <=> Sulfite. Thioredoxin + 3'-Phosphoadenylyl sulfate <=> Thioredoxin disulfide + Sulfite + Adenosine 3',5'-bisphosphate (R02021, EC 1.8.4.8). Catalysed by phosphoadenosine phosphosulfate reductase: QQW98_02115.
4) Sulfite <=> Hydrogen sulfide. Hydrogen sulfide + 3 NADP+ + 3 H2O <=> Sulfite + 3 NADPH + 3 H+ (R00858, EC 1.8.1.2). Catalysed by sulfite reductase (NADPH) hemoprotein beta-component: QQW98_02105.

Further reactions
Acetyl-CoA <=> Malonyl-CoA. ATP + Acetyl-CoA + HCO3- <=> ADP + Orthophosphate + Malonyl-CoA (R00742, EC 6.4.1.2). Catalysed by acetyl-CoA carboxylase, biotin carboxylase subunit: accC (QQW98_13700); acetyl-CoA carboxylase carboxyl transferase subunit alpha: QQW98_13030; acetyl-CoA carboxylase carboxyl transferase subunit beta: accD (QQW98_10385); acetyl-CoA carboxylase biotin carboxyl carrier protein: accB (QQW98_13695).
3-Hydroxypropionyl-CoA <=> Propenoyl-CoA. 3-Hydroxypropionyl-CoA <=> Propenoyl-CoA + H2O (R03045, EC 4.2.1.17). Catalysed by enoyl-CoA hydratase: QQW98_09370.
2-Methylfumaryl-CoA <=> 3-Methylfumaryl-CoA (R09283, EC 5.4.1.3). Catalysed by 2-methylfumaryl-CoA isomerase: QQW98_03940.
3-Methylfumaryl-CoA <=> (3S)-Citramalyl-CoA. 3-Methylfumaryl-CoA + H2O <=> (3S)-Citramalyl-CoA (R09282, EC 4.2.1.153). Catalysed by 3-methylfumaryl-CoA hydratase: QQW98_03950.
Crotonoyl-CoA <=> (S)-3-Hydroxybutanoyl-CoA. (S)-3-Hydroxybutanoyl-CoA <=> Crotonoyl-CoA + H2O (R03026, EC 4.2.1.17). Catalysed by enoyl-CoA hydratase: QQW98_09370.
Oxaloacetate + Acetyl-CoA <=> Citrate. Citrate + CoA <=> Acetyl-CoA + H2O + Oxaloacetate (R00351, EC 2.3.3.1). Catalysed by citrate synthase: QQW98_11075.
Isocitrate <=> Oxalosuccinate. Isocitrate + NADP+ <=> Oxalosuccinate + NADPH + H+ (R01899, EC 1.1.1.42). Catalysed by isocitrate dehydrogenase: QQW98_10285.
Oxalosuccinate <=> 2-Oxoglutarate. Oxalosuccinate <=> 2-Oxoglutarate + CO2 (R00268, EC 1.1.1.42). Catalysed by isocitrate dehydrogenase: QQW98_10285.
2-Oxoglutarate <=> L-Glutamate. L-Glutamate + NADP+ + H2O <=> 2-Oxoglutarate + Ammonia + NADPH + H+ (R00248, EC 1.4.1.13). Catalysed by glutamate synthase (NADPH) large chain: gltB (QQW98_05965); glutamate synthase (NADPH) small chain: QQW98_05960.
5-Oxopentanoate <=> Glutarate. 5-Oxopentanoate + NAD+ + H2O <=> Glutarate + NADH + H+ (R02401, EC 1.2.1.20). Catalysed by succinate-semialdehyde dehydrogenase / glutarate-semialdehyde dehydrogenase: QQW98_00295, QQW98_01375, QQW98_13800.
Glutarate <=> Glutaryl-CoA. Glutarate + Succinyl-CoA <=> Glutaryl-CoA + Succinate (R13035, EC 2.8.3.-). Catalysed by glutaryl-CoA transferase: QQW98_09380.
Glutaryl-CoA <=> Crotonoyl-CoA. Glutaryl-CoA + Electron-transferring flavoprotein <=> Crotonoyl-CoA + Reduced electron-transferring flavoprotein + CO2 (R02488, EC 1.3.8.6). Catalysed by glutaryl-CoA dehydrogenase: QQW98_09385.
L-Lysine <=> D-Lysine (R00460, EC 5.1.1.10). Catalysed by amino-acid racemase: QQW98_00455.
Glycine <=> L-Serine. 5,10-Methylenetetrahydrofolate + Glycine + H2O <=> Tetrahydrofolate + L-Serine (R00945, EC 2.1.2.1). Catalysed by glycine hydroxymethyltransferase: glyA (QQW98_12130).
Hydroxypyruvate <=> D-Glycerate. D-Glycerate + NAD+ <=> Hydroxypyruvate + NADH + H+ (R01388, EC 1.1.1.26). Catalysed by glyoxylate reductase: QQW98_10905.
2-Phospho-D-glycerate <=> Phosphoenolpyruvate. 2-Phospho-D-glycerate <=> Phosphoenolpyruvate + H2O (R00658, EC 4.2.1.11). Catalysed by enolase 1/2/3: eno (QQW98_12050).
trans-Cinnamate <=> cis-3-(3-Carboxyethenyl)-3,5-cyclohexadiene-1,2-diol. trans-Cinnamate + Oxygen + NADH + H+ <=> cis-3-(3-Carboxyethenyl)-3,5-cyclohexadiene-1,2-diol + NAD+ (R06783, EC 1.14.12.19). Catalysed by 3-phenylpropionate/trans-cinnamate dioxygenase ferredoxin reductase component: QQW98_09250.
2-(1,2-Epoxy-1,2-dihydrophenyl)acetyl-CoA <=> 2-Oxepin-2(3H)-ylideneacetyl-CoA (R09837, EC 5.3.3.18). Catalysed by 2-(1,2-epoxy-1,2-dihydrophenyl)acetyl-CoA isomerase: QQW98_13105.
3-Oxo-5,6-dehydrosuberyl-CoA <=> 5-Carboxy-2-pentenoyl-CoA. 3-Oxo-5,6-dehydrosuberyl-CoA + CoA <=> 5-Carboxy-2-pentenoyl-CoA + Acetyl-CoA (R09839, EC 2.3.1.223). Catalysed by 2-(1,2-epoxy-1,2-dihydrophenyl)acetyl-CoA isomerase: QQW98_13105.
5-Carboxy-2-pentenoyl-CoA <=> (3S)-3-Hydroxyadipyl-CoA. 5-Carboxy-2-pentenoyl-CoA + H2O <=> (3S)-3-Hydroxyadipyl-CoA (R06942, EC 4.2.1.17). Catalysed by enoyl-CoA hydratase: QQW98_09370.
(3S)-3-Hydroxyadipyl-CoA <=> 3-Oxoadipyl-CoA. (3S)-3-Hydroxyadipyl-CoA + NAD+ <=> 3-Oxoadipyl-CoA + NADH + H+ (R06941, EC 1.1.1.157). Catalysed by 3-hydroxybutyryl-CoA dehydrogenase: QQW98_04090.
Acetate <=> Acetyl-CoA. ATP + Acetate + CoA <=> AMP + Diphosphate + Acetyl-CoA (R00235, EC 6.2.1.1). Catalysed by acetyl-CoA synthetase: acs (QQW98_08260).
10-Formyltetrahydrofolate <=> 5,10-Methenyltetrahydrofolate. 5,10-Methenyltetrahydrofolate + H2O <=> 10-Formyltetrahydrofolate + H+ (R01655, EC 3.5.4.9). Catalysed by methylenetetrahydrofolate dehydrogenase (NADP+) / methenyltetrahydrofolate cyclohydrolase: folD (QQW98_03500).
5,10-Methenyltetrahydrofolate <=> 5,10-Methylenetetrahydrofolate. 5,10-Methylenetetrahydrofolate + NADP+ <=> 5,10-Methenyltetrahydrofolate + NADPH (R01220, EC 1.5.1.5). Catalysed by methylenetetrahydrofolate dehydrogenase (NADP+) / methenyltetrahydrofolate cyclohydrolase: folD.
5,10-Methylenetetrahydrofolate <=> 5-Methyltetrahydrofolate. 5-Methyltetrahydrofolate + NAD+ <=> 5,10-Methylenetetrahydrofolate + NADH + H+ (R07168, EC 1.5.1.54). Catalysed by methylenetetrahydrofolate reductase (NADH): metF (QQW98_00255).
(2R)-3-Sulfolactate <=> 3-Sulfopyruvate. (2R)-3-Sulfolactate + NAD+ <=> 3-Sulfopyruvate + NADH + H+ (R07136, EC 1.1.1.37). Catalysed by malate dehydrogenase: mdh.
L-Aspartate <=> 4-Phospho-L-aspartate. ATP + L-Aspartate <=> ADP + 4-Phospho-L-aspartate (R00480, EC 2.7.2.4). Catalysed by aspartate kinase: QQW98_06265.
4-Phospho-L-aspartate <=> L-Aspartate 4-semialdehyde. L-Aspartate 4-semialdehyde + Orthophosphate + NADP+ <=> 4-Phospho-L-aspartate + NADPH + H+ (R02291, EC 1.2.1.11). Catalysed by aspartate-semialdehyde dehydrogenase: QQW98_10530.
3-Oxopropanoate <=> Acetyl-CoA. 3-Oxopropanoate + CoA + NAD+ <=> Acetyl-CoA + CO2 + NADH + H+ (R00705, EC 1.2.1.18, 1.2.1.27). Catalysed by malonate-semialdehyde dehydrogenase (acetylating) / methylmalonate-semialdehyde dehydrogenase: QQW98_09340.
3-Oxopropanoate <=> Acetyl-CoA. 3-Oxopropanoate + CoA + NADP+ <=> Acetyl-CoA + CO2 + NADPH + H+ (R00706, EC 1.2.1.18). Catalysed by malonate-semialdehyde dehydrogenase (acetylating) / methylmalonate-semialdehyde dehydrogenase: QQW98_09340.
Oxaloacetate <=> Phosphoenolpyruvate. ATP + Oxaloacetate <=> ADP + Phosphoenolpyruvate + CO2 (R00341, EC 4.1.1.49). Catalysed by phosphoenolpyruvate carboxykinase (ATP): QQW98_01045.
3-(Methylthio)propanoyl-CoA <=> 3-(Methylthio)acryloyl-CoA. 3-(Methylthio)propanoyl-CoA + Acceptor <=> 3-(Methylthio)acryloyl-CoA + Reduced acceptor (R11130, EC 1.3.99.41). Catalysed by 3-(methylsulfanyl)propanoyl-CoA dehydrogenase: QQW98_04975, QQW98_11755.
(Z)-But-2-ene-1,2,3-tricarboxylate <=> (2S,3R)-3-Hydroxybutane-1,2,3-tricarboxylate. (2S,3R)-3-Hydroxybutane-1,2,3-tricarboxylate <=> (Z)-But-2-ene-1,2,3-tricarboxylate + H2O (R04425, EC 4.2.1.99). Catalysed by aconitate hydratase A / 2-methylisocitrate dehydratase: acnA.

Name of this pathway: Microbial metabolism in diverse environments - Pseudoblastomonas flavescens
KEGG pathway aflv01120
Class: Pathway map
